# De Novo Triacylglycerol Biosynthesis TG(20:2(11Z,14Z)/20:3(5Z,8Z,11Z)/22:2(13Z,16Z)) (SMP0067746, PW068756)

Organism: Mus musculus
Category: Metabolic
Propagated by homology from PW035597

## Summary
A triglyceride (TG, triacylglycerol, TAG, or triacylglyceride) is an ester derived from glycerol and three fatty acids. Triglycerides are the main constituents of body fat in humans and other animals, as well as vegetable fat. They are also present in the blood to enable the bidirectional transference of adipose fat and blood glucose from the liver, and are a major component of human skin oils (Wikipedia). De novo biosynthesis of triglycerides is also known as the phosphatidic acid pathway, and it is mainly associated with the liver and adipose tissue. All membrane-localized enzymes are coloured dark green in the image. First, dihydroxyacetone phosphate (or glycerone phosphate) from glycolysis is used by the cytosolic enzyme glycerol-3-phosphate dehydrogenase [NAD(+)] to synthesize sn-glycerol 3-phosphate. Second, the mitochondrial outer membrane enzyme glycerol-3-phosphate acyltransferase esterifies an acyl-group to the sn-1 position of sn-glycerol 3-phosphate to form 1-acyl-sn-glycerol 3-phosphate (lysophosphatidic acid or LPA). The next three steps are localized to the endoplasmic reticulum membrane. The enzyme 1-acyl-sn-glycerol-3-phosphate acyltransferase converts LPA into phosphatidic acid (1,2-diacyl-sn-glycerol 3-phosphate) by esterifying an acyl-group to the sn-2 position of the glycerol backbone. Next, magnesium-dependent phosphatidate phosphatase catalyzes the conversion of phosphatidic acid into diacylglycerol. Last, the enzyme diacylglycerol O-acyltransferase synthesizes triacylglycerol from diacylglycerol and a fatty acyl-CoA.

## Proteins
Diacylglycerol O-acyltransferase 1 (Dgat1, Q9Z2A7); Glycerol-3-phosphate acyltransferase 1, mitochondrial (Gpam, Q61586); Phosphatidate phosphatase LPIN1 (Lpin1, Q91ZP3); 1-acyl-sn-glycerol-3-phosphate acyltransferase beta (Agpat2, Q8K3K7); Glycerol-3-phosphate dehydrogenase [NAD(+)], cytoplasmic (Gpd1, P13707)

## Metabolites
Coenzyme A; DG(20:2(11Z,14Z)/20:3(5Z,8Z,11Z)/0:0); Dihydroxyacetone phosphate; Docosadienoyl-CoA; Eicosadienoyl-CoA; Glycerol 3-phosphate; Hydrogen Ion; LPA(20:2(11Z,14Z)/0:0); Meadoyl-CoA; NAD; NADH; PA(20:2(11Z,14Z)/20:3(5Z,8Z,11Z)); Phosphate; TG(20:2(11Z,14Z)/20:3(5Z,8Z,11Z)/22:2(13Z,16Z)); Water

## Reactions and transport
1. NADH + Dihydroxyacetone phosphate + Hydrogen Ion => NAD + Glycerol 3-phosphate; catalysed by Glycerol-3-phosphate dehydrogenase [NAD(+)], cytoplasmic (Gpd1)
2. Eicosadienoyl-CoA + Glycerol 3-phosphate => Coenzyme A + LPA(20:2(11Z,14Z)/0:0); catalysed by Glycerol-3-phosphate acyltransferase 1, mitochondrial (Gpam)
3. Transport: LPA(20:2(11Z,14Z)/0:0) [Mitochondrial Outer Membrane] => LPA(20:2(11Z,14Z)/0:0) [Endoplasmic Reticulum Membrane]
4. Meadoyl-CoA + LPA(20:2(11Z,14Z)/0:0) => Coenzyme A + PA(20:2(11Z,14Z)/20:3(5Z,8Z,11Z)); catalysed by 1-acyl-sn-glycerol-3-phosphate acyltransferase beta (Agpat2)
5. Water + PA(20:2(11Z,14Z)/20:3(5Z,8Z,11Z)) => DG(20:2(11Z,14Z)/20:3(5Z,8Z,11Z)/0:0) + Phosphate; catalysed by Phosphatidate phosphatase LPIN1 (Lpin1)
6. DG(20:2(11Z,14Z)/20:3(5Z,8Z,11Z)/0:0) + Docosadienoyl-CoA => Coenzyme A + TG(20:2(11Z,14Z)/20:3(5Z,8Z,11Z)/22:2(13Z,16Z)); catalysed by Diacylglycerol O-acyltransferase 1 (Dgat1)

## Linked pathways
Glycolysis via Dihydroxyacetone phosphate

## References
PMID 8944226